One subsystem of bsubtilis (hollowjellyfish0405/GEM-Analysis-gapseq-AlphaGEM-Zebrafish), a genome-scale metabolic model of an organism or community that the file does not name: 3 reactions and 17 genes.

reaction | equation | compartment | EC | gene rule | PMID
pyruvate:thiamin diphosphate acetaldehydetransferase (decarboxylating) | H+ + Pyruvate + TPP -> CO2 + 2-Hydroxyethyl-ThPP | cytosol | 1.2.4.1 | (sp_O31404_O31404 or sp_P37251_P37251 or sp_P96591_P96591 or sp_Q04789_Q04789) and (sp_O34591_O34591 or sp_P21882_P21882 or sp_P37252_P37252 or sp_P37941_P37941) | -
Acetaldehyde:NADP+ oxidoreductase | H2O + NADP + Acetaldehyde -> 2 H+ + NADPH + Acetate | cytosol | 1.2.1.5 | sp_O06478_O06478 or sp_O34660_O34660 or sp_P42236_P42236 or sp_P42412_P42412 or sp_P71016_P71016 or sp_P94358_P94358 or sp_P94391_P94391 or sp_P94428_P94428 | -
6-Oxohexanoate:NADP oxidoreductase | H2O + NADP + 6-Oxohexanoate <-> 2 H+ + NADPH + Adipate | cytosol | 1.2.1.63 | sp_O06478_O06478 or sp_O34660_O34660 or sp_P39634_P39634 or sp_P42236_P42236 or sp_P42412_P42412 or sp_P71016_P71016 or sp_P94358_P94358 or sp_P94391_P94391 or sp_P94428_P94428 | -

Subsystem: pyruvate fermentation to acetate VIII